A KEGG organism pathway
Organism: Mycobacterium tuberculosis F11 (Prokaryotes > Bacteria > Actinomycetota > Mycobacterium)
Derived from the reference map by orthology, which does not show that the pathway is active here.

Reaction sequence 1 (genes listed for only part of it):
(1) L-Aspartate => 4-Phospho-L-aspartate. ATP + L-Aspartate <=> ADP + 4-Phospho-L-aspartate (R00480, EC 2.7.2.4). Catalysed by aspartate kinase: TBFG_13741.
(2) 4-Phospho-L-aspartate => L-Aspartate 4-semialdehyde. L-Aspartate 4-semialdehyde + Orthophosphate + NADP+ <=> 4-Phospho-L-aspartate + NADPH + H+ (R02291, EC 1.2.1.11). Catalysed by aspartate-semialdehyde dehydrogenase: TBFG_13740.
(3) L-Aspartate 4-semialdehyde <=> L-Homoserine. L-Homoserine + NAD+ <=> L-Aspartate 4-semialdehyde + NADH + H+ (R01773, EC 1.1.1.3). Catalysed by homoserine dehydrogenase: TBFG_11321. Alternatively: L-Homoserine + NADP+ <=> L-Aspartate 4-semialdehyde + NADPH + H+ (R01775, EC 1.1.1.3). Catalysed by homoserine dehydrogenase: TBFG_11321.
(4) L-Homoserine <=> O-Succinyl-L-homoserine. Succinyl-CoA + L-Homoserine <=> CoA + O-Succinyl-L-homoserine (R01777, EC 2.3.1.46). Catalysed by homoserine O-acetyltransferase/O-succinyltransferase: TBFG_13374.
(5) O-Succinyl-L-homoserine => L-Cystathionine. O-Succinyl-L-homoserine + L-Cysteine <=> L-Cystathionine + Succinate (R03260, EC 2.5.1.48). Catalysed by cystathionine gamma-synthase: TBFG_11097.
(6) From the product of step 3: L-Homoserine => O-Phospho-L-homoserine. ATP + L-Homoserine <=> ADP + O-Phospho-L-homoserine (R01771, EC 2.7.1.39). Catalysed by homoserine kinase: TBFG_11323.
(7) O-Phospho-L-homoserine => L-Cystathionine. Reaction R13363. No gene is listed for this step.
(8) L-Cystathionine => L-Homocysteine. L-Cystathionine + H2O <=> L-Homocysteine + Ammonia + Pyruvate (R01286, EC 4.4.1.13). Catalysed by cysteine-S-conjugate beta-lyase: TBFG_10075, TBFG_12317.
(9) L-Homocysteine => L-Methionine. 5-Methyltetrahydrofolate + L-Homocysteine <=> Tetrahydrofolate + L-Methionine (R00946, EC 2.1.1.13). Catalysed by 5-methyltetrahydrofolate--homocysteine methyltransferase: TBFG_12156. Alternatively: 5-Methyltetrahydropteroyltri-L-glutamate + L-Homocysteine <=> Tetrahydropteroyltri-L-glutamate + L-Methionine (R04405, EC 2.1.1.14). Catalysed by 5-methyltetrahydropteroyltriglutamate--homocysteine methyltransferase: TBFG_11156.

Reaction sequence 2:
(1) L-Serine <=> O-Acetyl-L-serine. L-Serine + Acetyl-CoA <=> O-Acetyl-L-serine + CoA (R00586, EC 2.3.1.30). Catalysed by serine O-acetyltransferase: TBFG_12359.
(2) O-Acetyl-L-serine + Hydrogen sulfide => L-Cysteine. O-Acetyl-L-serine + Hydrogen sulfide <=> L-Cysteine + Acetate (R00897, EC 2.5.1.47). Catalysed by cysteine synthase: TBFG_12358.

Reaction sequence 3 (genes listed for only part of it):
(1) L-Methionine => S-Adenosyl-L-methionine. Orthophosphate + Diphosphate + S-Adenosyl-L-methionine <=> ATP + L-Methionine + H2O (R00177, EC 2.5.1.6). Catalysed by S-adenosylmethionine synthetase: TBFG_11421.
(2) S-Adenosyl-L-methionine => S-Adenosyl-L-homocysteine. Reaction R04858. No gene is listed for this step.
(3) S-Adenosyl-L-homocysteine => L-Homocysteine. S-Adenosyl-L-homocysteine + H2O <=> Adenosine + L-Homocysteine (R00192, EC 3.13.2.1). Catalysed by adenosylhomocysteinase: TBFG_13277.
(4) L-Serine + L-Homocysteine => L-Cystathionine. L-Serine + L-Homocysteine <=> L-Cystathionine + H2O (R01290, EC 4.2.1.22). Catalysed by cystathionine beta-synthase: TBFG_11095.

Further reactions:
  S-Adenosylmethioninamine => 5'-Methylthioadenosine. S-Adenosylmethioninamine + Putrescine <=> 5'-Methylthioadenosine + Spermidine (R01920, EC 2.5.1.16). Catalysed by spermidine synthase: TBFG_12620.
  5'-Methylthioadenosine => 5-Methylthio-D-ribose. 5'-Methylthioadenosine + H2O <=> Adenine + 5-Methylthio-D-ribose (R01401, EC 3.2.2.9). Catalysed by adenosylhomocysteine nucleosidase: TBFG_10092.
  5'-Methylthioadenosine => S-Methyl-5-thio-D-ribose 1-phosphate. 5'-Methylthioadenosine + Orthophosphate <=> Adenine + S-Methyl-5-thio-D-ribose 1-phosphate (R01402, EC 2.4.2.28). Catalysed by 5'-methylthioadenosine phosphorylase: TBFG_10546; purine-nucleoside/S-methyl-5'-thioadenosine phosphorylase / adenosine deaminase: TBFG_12179.
  S-Adenosyl-L-homocysteine => S-Ribosyl-L-homocysteine. S-Adenosyl-L-homocysteine + H2O <=> S-Ribosyl-L-homocysteine + Adenine (R00194, EC 3.2.2.9). Catalysed by adenosylhomocysteine nucleosidase: TBFG_10092.
  Methanethiol => L-Methionine. O-Acetyl-L-homoserine + Methanethiol <=> L-Methionine + Acetate (R00651, EC 2.5.1.49). Catalysed by O-acetylhomoserine (thiol)-lyase: TBFG_13373.
  L-Homocysteine => L-Methionine. S-Methyl-L-methionine + L-Homocysteine <=> 2 L-Methionine (R11063, EC 2.1.1.10). Catalysed by homocysteine S-methyltransferase: TBFG_12483.
  L-Homoserine => O-Acetyl-L-homoserine. Acetyl-CoA + L-Homoserine <=> CoA + O-Acetyl-L-homoserine (R01776, EC 2.3.1.31). Catalysed by homoserine O-acetyltransferase/O-succinyltransferase: TBFG_13374.
  O-Acetyl-L-homoserine => L-Homocysteine. O-Acetyl-L-homoserine + Hydrogen sulfide <=> L-Homocysteine + Acetate (R01287, EC 2.5.1.49). Catalysed by O-acetylhomoserine (thiol)-lyase: TBFG_13373.
  O-Acetyl-L-homoserine => L-Homocysteine. O-Acetyl-L-homoserine + Thiosulfate + Thioredoxin + H+ <=> L-Homocysteine + Sulfite + Thioredoxin disulfide + Acetate (R02026). Catalysed by cystathionine gamma-synthase: TBFG_11097; O-acetylhomoserine (thiol)-lyase: TBFG_13373.
  O-Acetyl-L-homoserine => L-Cystathionine. O-Acetyl-L-homoserine + L-Cysteine <=> L-Cystathionine + Acetate (R03217, EC 2.5.1.48). Catalysed by cystathionine gamma-synthase: TBFG_11097.
  O-Succinyl-L-homoserine => 2-Oxobutanoate. O-Succinyl-L-homoserine + H2O <=> 2-Oxobutanoate + Succinate + Ammonia (R00999, EC 2.5.1.48). Catalysed by cystathionine gamma-synthase: TBFG_11097.
  2-Oxobutanoate <=> (S)-2-Aminobutanoate. (S)-2-Aminobutanoate + 2-Oxoglutarate <=> 2-Oxobutanoate + L-Glutamate (R10991, EC 2.6.1.42). Catalysed by branched-chain amino acid aminotransferase: TBFG_12238.
  (S)-2-Aminobutanoate => gamma-L-Glutamyl-L-2-aminobutyrate. ATP + L-Glutamate + (S)-2-Aminobutanoate <=> ADP + Orthophosphate + gamma-L-Glutamyl-L-2-aminobutyrate (R10993, EC 6.3.2.2). Catalysed by glutamate---cysteine ligase: TBFG_13735.
  O-Succinyl-L-homoserine => L-Homocysteine. O-Succinyl-L-homoserine + Hydrogen sulfide <=> L-Homocysteine + Succinate (R01288, EC 2.5.1.48, 2.5.1.-). Catalysed by cystathionine gamma-synthase: TBFG_11097; O-succinylhomoserine sulfhydrylase: TBFG_10395.
  L-Cysteine <=> Pyruvate. L-Cysteine + H2O <=> Hydrogen sulfide + Pyruvate + Ammonia (R00782, EC 4.4.1.13, 4.4.1.28). Catalysed by cysteine-S-conjugate beta-lyase: TBFG_10075, TBFG_12317; L-cysteine desulfidase: TBFG_13715.
  Mercaptopyruvate => Pyruvate. Mercaptopyruvate + Thioredoxin <=> Hydrogen sulfide + Pyruvate + Thioredoxin disulfide (R03105, EC 2.8.1.2). Catalysed by thiosulfate/3-mercaptopyruvate sulfurtransferase: TBFG_10830, TBFG_12314, TBFG_13137, TBFG_13312.
  L-Cystine => Thiocysteine. L-Cystine + H2O <=> Pyruvate + Ammonia + Thiocysteine (R02408, EC 4.4.1.13). Catalysed by cysteine-S-conjugate beta-lyase: TBFG_10075, TBFG_12317.
  L-Serine => Dehydroalanine. L-Serine <=> Dehydroalanine + H2O (R00590, EC 4.3.1.17). Catalysed by L-serine dehydratase: TBFG_10069.
  O-Phospho-L-serine <=> 3-Phosphonooxypyruvate. O-Phospho-L-serine + 2-Oxoglutarate <=> 3-Phosphonooxypyruvate + L-Glutamate (R04173, EC 2.6.1.52). Catalysed by phosphoserine aminotransferase: TBFG_10901.
  3-Phosphonooxypyruvate <=> 3-Phospho-D-glycerate. 3-Phospho-D-glycerate + NAD+ <=> 3-Phosphonooxypyruvate + NADH + H+ (R01513, EC 1.1.1.95). Catalysed by D-3-phosphoglycerate dehydrogenase / 2-oxoglutarate reductase: TBFG_10742, TBFG_13011.
  O-Phospho-L-serine => L-Cysteine. O-Phospho-L-serine + Hydrogen sulfide <=> L-Cysteine + Orthophosphate (R07274, EC 2.5.1.47). Catalysed by cysteine synthase: TBFG_12358.
  O-Phospho-L-serine => S-Sulfo-L-cysteine. O-Phospho-L-serine + Thiosulfate <=> S-Sulfo-L-cysteine + Orthophosphate (R12092, EC 2.8.5.1). Catalysed by S-sulfo-L-cysteine synthase (3-phospho-L-serine-dependent): TBFG_10865.
  (2R)-3-Sulfolactate <=> 3-Sulfopyruvate. (2R)-3-Sulfolactate + NAD+ <=> 3-Sulfopyruvate + NADH + H+ (R07136, EC 1.1.1.37). Catalysed by malate dehydrogenase: TBFG_11265.

This pathway is Cysteine and methionine metabolism - Mycobacterium tuberculosis F11.
KEGG pathway mtf00270
Class: Metabolism > Amino acid metabolism

Modules complete in this genome:
  Cysteine biosynthesis, serine => cysteine (M00021)
  Methionine biosynthesis, aspartate => homoserine => methionine (M00017)
